Phosphonate and phosphinate metabolism - Sphingobacterium sp. ML3W
KEGG pathway sht00440
Organism: Sphingobacterium sp. ML3W (Prokaryotes > Bacteria > Bacteroidota > Sphingobacterium)
Projected from a reference pathway through KEGG orthologs, so not all of it need apply to this organism.
Class: Metabolism > Metabolism of other amino acids

Reactions
alpha-D-Ribose 1,2-cyclic phosphate 5-phosphate => D-Ribose 1,5-bisphosphate. alpha-D-Ribose 1,2-cyclic phosphate 5-phosphate + H2O <=> D-Ribose 1,5-bisphosphate (R10205, EC 3.1.4.55). Catalysed by phosphoribosyl 1,2-cyclic phosphate phosphodiesterase: KO02_06935.
N-Monomethyl-2-aminoethylphosphonate => Phosphonoacetaldehyde. N-Monomethyl-2-aminoethylphosphonate + Oxygen + H2O <=> Phosphonoacetaldehyde + Methylamine + Hydrogen peroxide (R13384, EC 1.5.3.27). Catalysed by 2-(methylaminoethyl)phosphonate oxidase: KO02_04930.
2-Aminoethylphosphonate => Phosphonoacetaldehyde. 2-Aminoethylphosphonate + Oxygen + H2O <=> Phosphonoacetaldehyde + Ammonia + Hydrogen peroxide (R13389, EC 1.5.3.27). Catalysed by 2-(methylaminoethyl)phosphonate oxidase: KO02_04930.
